Benzoate degradation in Escherichia coli 2730450
Subsystem of AGORA2 Escherichia coli 2730450, a genome-scale metabolic model of Escherichia coli 2730450, version 2.01. It holds 3 reactions and 2 genes.

1. 3-oxoadipyl-CoA thiolase (3OXCOAT), EC 2.3.1.174
   CoA + 3-Oxoadipyl-CoA → Acetyl-CoA + Succinyl-CoA  (cytosol)

2. 1,2-dihydrodihydroxybenzoate dehydrogenase (BZDIOLDH), EC 1.3.1.25
   cis-1,2-dihydroxycyclohexa-3,5-diene-1-carboxylate + NAD+ → Catechol + CO2 + H+ + NADH  (cytosol)
   Genes: WP_000347642.1

3. benzoylformate carboxy-lyase (BZLFCL)
   Benzoylformate + H+ ⇌ Benzaldehyde + CO2  (cytosol)
   Genes: EC2730450_RS11395